One subsystem of L_acidophilus_NCFM (cumbof/muODE), a genome-scale metabolic model of an organism or community that the file does not name: 3 reactions.

1. ATP:D-fructose 6-phosphotransferase, EC 2.7.1.4
   ATP + D-Fructose → H+ + ADP + D-fructose-6-phosphate  (cytosol)

2. ATP:D-fructose 6-phosphotransferase, EC 2.7.1.4
   ATP + D-Fructose → H+ + ADP + 6-O-phosphonato-beta-D-fructofuranose  (cytosol)

3. ATP:D-fructose 6-phosphotransferase, EC 2.7.1.4
   ATP + FRUCTOSE → H+ + ADP + 6-O-phosphonato-beta-D-fructofuranose  (cytosol)

Subsystem: sucrose degradation VII (sucrose 3-dehydrogenase)